Aminobenzoate degradation in Jannaschia sp. (strain CCS1)
Subsystem of Path2Models BMID000000141848, a genome-scale metabolic model of Jannaschia sp. (strain CCS1). It holds 15 reactions and 21 genes.
The model assigns no subsystems; reactions are grouped by the KEGG pathway of their KEGG reaction, so a group may be only a fragment of its pathway. Arrows are two-way because the pipeline did not curate directions.

1. (S)-3-Hydroxybutanoyl-CoA hydro-lyase, EC 4.2.1.-, 4.2.1.116, 4.2.1.17, 4.2.1.55
   H2O + crotonoyl-CoA(4-) <=> (S)-3-hydroxybutanoyl-CoA(4-)  (intracellular)
   Genes: Jann_1908 or Jann_2977 or Jann_4211 or MetaCyc_GI1R_411_MONOMER or MetaCyc_GI1R_665_MONOMER or MetaCyc_GI1R_672_MONOMER or MetaCyc_GI1R_1158_MONOMER or MetaCyc_GI1R_1337_MONOMER or MetaCyc_GI1R_1923_MONOMER or MetaCyc_GI1R_2451_MONOMER

2. benzoate:CoA ligase (AMP-forming), EC 6.2.1.25
   diphosphate(3-) + AMP + benzoyl-CoA <=> CoA + benzoate + ATP  (intracellular)
   Genes: Jann_0669 or MetaCyc_GI1R_676_MONOMER

3. Nitrile aminohydrolase, EC 3.5.5.1, 3.5.5.5, 3.5.5.7
   2 H2O + benzonitrile <=> NH4(+) + benzoate  (intracellular)
   Genes: Jann_3735

4. Acylamide aminohydrolase, EC 3.5.1.13, 3.5.1.4, 3.5.5.1
   H2O + benzamide <=> NH4(+) + benzoate  (intracellular)
   Genes: Jann_1304 or Jann_2532

5. Anthranilate,NADH:oxygen oxidoreductase (1,2-hydroxylating, deaminating, decarboxylating), EC 1.14.12.1
   3 H(+) + NADH(2-) + anthranilate + dioxygen <=> CO(2) + NH4(+) + catechol + NAD(+)  (intracellular)
   Genes: Jann_0440

6. Anthranilate,NADPH:oxygen oxidoreductase (1,2-hydroxylating, deaminating, decarboxylating), EC 1.14.12.1
   3 H(+) + anthranilate + dioxygen + NADPH <=> CO(2) + NH4(+) + catechol + NADP(+)  (intracellular)
   Genes: Jann_0440

7. anthranilyl-CoA,NADH:oxygen oxidoreductase (de-aromatizing), EC 1.14.13.40
   H2O + 2 NADP(+) + 2-Amino-5-oxo-cyclohex-1-enecarboxy-CoA <=> H(+) + anthraniloyl-CoA(4-) + dioxygen + 2 NADPH  (intracellular)
   Genes: Jann_1323

8. anthranilyl-CoA,NADH:oxygen oxidoreductase (de-aromatizing), EC 1.14.13.40
   H2O + 2 NAD(+) + 2-Amino-5-oxo-cyclohex-1-enecarboxy-CoA <=> H(+) + 2 NADH(2-) + anthraniloyl-CoA(4-) + dioxygen  (intracellular)
   Genes: Jann_1323

9. Anthranilate:CoA ligase (AMP-forming), EC 6.2.1.32
   diphosphate(3-) + anthraniloyl-CoA(4-) + AMP <=> CoA + anthranilate + ATP  (intracellular)
   Genes: Jann_1328

10. vanillate:oxygen oxidoreductase (demethylating), EC 1.14.13.82
   H2O + 3,4-dihydroxybenzoate + formaldehyde + NAD(+) <=> H(+) + NADH(2-) + dioxygen + vanillate  (intracellular)
   Genes: Jann_1575 or Jann_3952

11. R07668, EC 2.1.1.-
   H(+) + cob(I)alamin + vanillate <=> 3,4-dihydroxybenzoate + Methylcobalamin  (intracellular)
   Genes: Jann_1575 or Jann_3952

12. RXN-2.c, EC 2.1.1.-
   3,4-dihydroxybenzoate + 5-methyltetrahydrofolate(2-) <=> (6S)-5,6,7,8-tetrahydrofolate + vanillate  (intracellular)
   Genes: Jann_1575 or Jann_3952

13. R07727, EC 1.7.1.-
   H2O + 2-hydroxylaminobenzoate + 2 NADP(+) <=> 2 H(+) + 2 NADPH + 2-nitrobenzoate  (intracellular)

14. 4-Hydroxybenzoate:CoA ligase (AMP-forming), EC 6.2.1.27
   diphosphate(3-) + AMP + 4-hydroxybenzoyl-CoA(4-) <=> CoA + 4-hydroxybenzoate + ATP  (intracellular)
   Genes: Jann_0669 or Jann_1329

15. R07730, EC 5.4.99.-
   3-hydroxyanthranilate <=> 2-hydroxylaminobenzoate  (intracellular)